One subsystem of S100_minglc_871_04-11-2021 (andreas-wagner-uzh/community-assembly-2022), a genome-scale metabolic model of an organism or community that the file does not name: 4 reactions.
The model file names no subsystems; reactions are grouped by the subsystem or pathway that their identifiers have in BiGG, VMH, KEGG or MetaCyc, so a group may be only a fragment of its pathway.

1. 2-Amino-4-hydroxy-6-(erythro-1,2,3-trihydroxypropyl)
   3 H2O + ahdt → 3 Phosphate + dhnpt  (cytosol)

2. NADPH:6,7-dihydropteridine oxidoreductase
   NADPH + H+ + Dihydrobiopterin ⇌ NADP + Tetrahydrobiopterin  (cytosol)

3. 2-Amino-4-hydroxy-6-hydroxymethyl-7,8-dihydropteridine-
   4abz + 2-Amino-4-hydroxy-6-hydroxymethyl-7-8-dihydropteridinediphosphate → PPi + dhpt  (cytosol)

4. GTP 7,8-8,9-dihydrolase
   H2O + GTP → Formamidopyrimidine nucleoside triphosphate  (cytosol)

Subsystem: Folate biosynthesis